Fatty acid activation in an organism or community that the file does not name
Subsystem of ML_bin_26_pep (JianfengLiu1/Biohydrogen_GEMs_iMeta), a genome-scale metabolic model of an organism or community that the file does not name. It holds 3 reactions and 1 gene.
The model file names no subsystems; reactions are grouped by the subsystem or pathway that their identifiers have in BiGG, VMH, KEGG or MetaCyc, so a group may be only a fragment of its pathway.

1. Fatty acid  CoA ligase  hexadecanoate (FACOAL160), EC 6.2.1.3
   ATP + Coenzyme A + Hexadecanoate (n-C16:0) => AMP + Palmitoyl-CoA (n-C16:0CoA) + Diphosphate  (cytosol)
   Genes: ML_bin_26_GM002120
   Rhea 30751, 30752; KEGG R01280; MetaNetX MNXR99153

2. Fatty acid  CoA ligase  hexadecenoate (FACOAL161)
   ATP + Coenzyme A + Hexadecenoate (n-C16:1) => AMP + Hexadecenoyl-CoA (n-C16:1CoA) + Diphosphate  (cytosol)
   Genes: ML_bin_26_GM002120
   MetaNetX MNXR99156

3. Fatty acid  CoA ligase  octadecenoate (FACOAL181)
   ATP + Coenzyme A + Octadecenoate (n-C18:1) => AMP + Octadecenoyl-CoA (n-C18:1CoA) + Diphosphate  (cytosol)
   Genes: ML_bin_26_GM002120
   MetaNetX MNXR99168